Model Exported from COBRA Toolbox (emilpaulitz/PCM): Histidine metabolism
Organism: an organism or community that the file does not name
15 reactions and 8 genes.

1. 1-(5-phospho-D-ribosyl)-ATP:diphosphate phospho-alpha-D-ribosyl-transferase (R01071_EXP_1), EC 2.4.2.17
   Diphosphate, Pyrophosphate + 1-(5-Phospho-D-ribosyl)-ATP + 3.83395 prot_G00119 => Adenosine 5-triphosphate + 6 H+, proton + 5-Phosphoribosyl 1-pyrophosphate  (chloroplast)
   Genes: ATKyr_1_1G18640

2. 1-(5-phospho-D-ribosyl)-ATP:diphosphate phospho-alpha-D-ribosyl-transferase (reversible) (R01071_REV_EXP_1), EC 2.4.2.17
   Adenosine 5-triphosphate + 6 H+, proton + 5-Phosphoribosyl 1-pyrophosphate + 3.83395 prot_G00119 => Diphosphate, Pyrophosphate + 1-(5-Phospho-D-ribosyl)-ATP  (chloroplast)
   Genes: ATKyr_1_1G18640

3. 1-(5-phospho-D-ribosyl)-ATP:diphosphate phospho-alpha-D-ribosyl-transferase (R01071_EXP_2), EC 2.4.2.17
   Diphosphate, Pyrophosphate + 1-(5-Phospho-D-ribosyl)-ATP + 3.82202 prot_G00113 => Adenosine 5-triphosphate + 6 H+, proton + 5-Phosphoribosyl 1-pyrophosphate  (chloroplast)
   Genes: ATKyr_1_1G52410

4. 1-(5-phospho-D-ribosyl)-ATP:diphosphate phospho-alpha-D-ribosyl-transferase (reversible) (R01071_REV_EXP_2), EC 2.4.2.17
   Adenosine 5-triphosphate + 6 H+, proton + 5-Phosphoribosyl 1-pyrophosphate + 3.82202 prot_G00113 => Diphosphate, Pyrophosphate + 1-(5-Phospho-D-ribosyl)-ATP  (chloroplast)
   Genes: ATKyr_1_1G52410

5. Phosphoribosyl-ATP pyrophosphohydrolase (R04035), EC 3.6.1.31
   H2O, water + 1-(5-Phospho-D-ribosyl)-ATP + 0.0140483 prot_G00002 => Diphosphate, Pyrophosphate + 3 H+, proton + Phosphoribosyl-AMP  (chloroplast)
   Genes: ATKyr_1_1G38420

6. 5-Amino-2-oxopentanoate:2-oxoglutarate aminotransferase (R03243_EXP_1), EC 2.6.1.9
   alpha-Ketoglutarate, 2-Oxoglutarate + H+, proton + L-Histidinol phosphate + 0.0235844 prot_G00252 => Glutamate + 3-(Imidazol-4-yl)-2-oxopropyl phosphate  (chloroplast)
   Genes: ATKyr_1_1G64350

7. 5-Amino-2-oxopentanoate:2-oxoglutarate aminotransferase (reversible) (R03243_REV_EXP_1), EC 2.6.1.9
   Glutamate + 3-(Imidazol-4-yl)-2-oxopropyl phosphate + 0.00324095 prot_G00252 => alpha-Ketoglutarate, 2-Oxoglutarate + H+, proton + L-Histidinol phosphate  (chloroplast)
   Genes: ATKyr_1_1G64350

8. 5-Amino-2-oxopentanoate:2-oxoglutarate aminotransferase (R03243_EXP_2), EC 2.6.1.9
   alpha-Ketoglutarate, 2-Oxoglutarate + H+, proton + L-Histidinol phosphate + 0.0254903 prot_G01234 => Glutamate + 3-(Imidazol-4-yl)-2-oxopropyl phosphate  (chloroplast)
   Genes: ATKyr_1_5G18670

9. 5-Amino-2-oxopentanoate:2-oxoglutarate aminotransferase (reversible) (R03243_REV_EXP_2), EC 2.6.1.9
   Glutamate + 3-(Imidazol-4-yl)-2-oxopropyl phosphate + 0.00350287 prot_G01234 => alpha-Ketoglutarate, 2-Oxoglutarate + H+, proton + L-Histidinol phosphate  (chloroplast)
   Genes: ATKyr_1_5G18670

10. L-histidinol-phosphate phosphohydrolase (R03013), EC 3.1.3.15
   H2O, water + L-Histidinol phosphate + 0.446876 prot_standard => Orthophosphate + 2 H+, proton + L-histidinol  (chloroplast)

11. 1-(5-phospho-D-ribosyl)-AMP 1,6-hydrolase (R04037), EC 3.5.4.19
   H2O, water + Phosphoribosyl-AMP + 0.745932 prot_G00002 => 5-(5-Phospho-D-ribosylaminoformimino)-1-(5-phosphoribosyl)-imidazole-4-carboxamide  (chloroplast)
   Genes: ATKyr_1_1G38420

12. N-(5'-phospho-D-ribosylformimino)-5-amino-1- (5''-phospho-D-ribosyl)-4-imidazolecarboxamide ketol-isomerase; (R04640), EC 5.3.1.16
   5-(5-Phospho-D-ribosylaminoformimino)-1-(5-phosphoribosyl)-imidazole-4-carboxamide + 0.446876 prot_standard => N-(5'-Phospho-D-1'-ribulosylformimino)-5-amino-1-(5''-phospho-D-ribosyl)-4-imidazolecarboxamide  (chloroplast)

13. 5-[(5-phospho-1-deoxy-D-ribulos-1-ylamino)methylideneamino]-1-(5-phospho-beta-D-ribosyl)imidazole-4-carboxamide D-erythro-1-(imidazol-4-yl)glycerol 3-phosphate-lyase (L-glutamine-hydrolysing; 5-amino-1-(5-phospho-beta-D-ribosyl)imidazole-4-carboxamide-forming) (R04558), EC 4.3.2.10
   Glutamine + N-(5'-Phospho-D-1'-ribulosylformimino)-5-amino-1-(5''-phospho-D-ribosyl)-4-imidazolecarboxamide + 1.81741 prot_G01172 => Glutamate + 3 H+, proton + D-erythro-1-(Imidazol-4-yl)glycerol 3-phosphate + 5-amino-1-(5-phospho-D-ribosyl)imidazole-4-carboxamide  (chloroplast)
   Genes: ATKyr_1_4G34170

14. D-erythro-1-(Imidazol-4-yl)glycerol 3-phosphate hydro-lyase (R03457_EXP_1), EC 4.2.1.19
   D-erythro-1-(Imidazol-4-yl)glycerol 3-phosphate + 0.00811194 prot_G00776 => H2O, water + 3-(Imidazol-4-yl)-2-oxopropyl phosphate  (chloroplast)
   Genes: ATKyr_1_3G31640

15. D-erythro-1-(Imidazol-4-yl)glycerol 3-phosphate hydro-lyase (R03457_EXP_2), EC 4.2.1.19
   D-erythro-1-(Imidazol-4-yl)glycerol 3-phosphate + 0.00680722 prot_G01001 => H2O, water + 3-(Imidazol-4-yl)-2-oxopropyl phosphate  (chloroplast)
   Genes: ATKyr_1_4G22230

Genes: ATKyr_1_1G18640, ATKyr_1_1G52410, ATKyr_1_1G64350, ATKyr_1_5G18670, ATKyr_1_3G31640, ATKyr_1_4G22230, ATKyr_1_1G38420, ATKyr_1_4G34170